Phosphatidylcholine Biosynthesis PC(16:1(9Z)/22:4(7Z,10Z,13Z,16Z)) (SMP0080559, PW081575)

Organism: Bos taurus
Category: Metabolite Pathway / Metabolic
Propagated by homology from SMP0014355

Summary:
Phosphatidylcholines (PC) are a class of phospholipids that incorporate a phosphocholine headgroup into a diacylglycerol backbone. They are the most abundant phospholipid in eukaryotic cell membranes and has both structural and signalling roles. In eukaryotes, there exist two phosphatidylcholine biosynthesis pathways: the Kennedy pathway and the methylation pathway. The Kennedy pathway begins with the direct phosphorylation of free choline into phosphocholine followed by conversion into CDP-choline and subsequently phosphatidylcholine. It is the major synthesis route in animals. The methylation pathway involves the 3 successive methylations of phosphatidylethanolamine to form phosphatidylcholine. The first reaction of the Kennedy pathway involves the cytosol-localized enzyme choline/ethanolamine kinase catalyzing the conversion of choline into phosphocholine. Second, choline-phosphate cytidylyltransferase, localized to the endoplasmic reticulum membrane, catalyzes the conversion of phosphocholine to CDP-choline. Last, choline/ethanolaminephosphotransferase catalyzes phosphatidylcholine biosynthesis from CDP-choline. It requires either magnesium or manganese ions as cofactors. A parallel Kennedy pathway forms phosphatidylethanolamine from ethanolamine - the only difference being a different enzyme, ethanolamine-phosphate cytidylyltransferase, catalyzing the second step. Phosphatidylethanolamine is also synthesized from phosphatidylserine in the mitochondrial membrane by phosphatidylserine decarboxylase. Phosphatidylethanolamine funnels into the methylation pathway in which phosphatidylethanolamine N-methyltransferase (PEMT) then catalyzes three sequential N-methylation steps to convert phosphatidylethanolamine to phosphatidylcholine. PEMT uses S-adenosyl-L-methionine as a methyl donor.

Reactions and transport:
1. PS(16:1(9Z)/22:4(7Z,10Z,13Z,16Z)) => PE(16:1(9Z)/22:4(7Z,10Z,13Z,16Z)) + Carbon dioxide; catalysed by Phosphatidylserine decarboxylase proenzyme, mitochondrial (PISD)
2. Transport: PE(16:1(9Z)/22:4(7Z,10Z,13Z,16Z)) [Endoplasmic Reticulum Membrane] => PE(16:1(9Z)/22:4(7Z,10Z,13Z,16Z)) [Mitochondrial membrane]
3. Transport: PE(16:1(9Z)/22:4(7Z,10Z,13Z,16Z)) [Mitochondrial Inner Membrane] => PE(16:1(9Z)/22:4(7Z,10Z,13Z,16Z)) [Mitochondrial membrane]
4. PE(16:1(9Z)/22:4(7Z,10Z,13Z,16Z)) + S-Adenosylmethionine => S-Adenosylhomocysteine + PE-NMe(16:1(9Z)/22:4(7Z,10Z,13Z,16Z)); catalysed by Phosphatidylethanolamine N-methyltransferase (PEMT)
5. PE-NMe(16:1(9Z)/22:4(7Z,10Z,13Z,16Z)) + S-Adenosylmethionine => S-Adenosylhomocysteine + PE-NMe2(16:1(9Z)/22:4(7Z,10Z,13Z,16Z)); catalysed by Phosphatidylethanolamine N-methyltransferase (PEMT); EC 2.1.1.71
6. PE-NMe2(16:1(9Z)/22:4(7Z,10Z,13Z,16Z)) + S-Adenosylmethionine => S-Adenosylhomocysteine + PC(16:1(9Z)/22:4(7Z,10Z,13Z,16Z)); catalysed by Phosphatidylethanolamine N-methyltransferase (PEMT); EC 2.1.1.71
7. Transport: PC(16:1(9Z)/22:4(7Z,10Z,13Z,16Z)) [Endoplasmic Reticulum Membrane] => PC(16:1(9Z)/22:4(7Z,10Z,13Z,16Z)) [Mitochondrial membrane]
8. Ethanolamine + Adenosine triphosphate => Adenosine diphosphate + Hydrogen Ion + O-Phosphoethanolamine; catalysed by Choline kinase alpha (CHKA); EC 2.7.1.82
9. Cytidine triphosphate + O-Phosphoethanolamine => CDP-Ethanolamine + Pyrophosphate; catalysed by Ethanolamine-phosphate cytidylyltransferase (PCYT2); EC 2.7.7.14
10. CDP-Ethanolamine + DG(16:1(9Z)/22:4(7Z,10Z,13Z,16Z)/0:0) => Cytidine monophosphate + PE(16:1(9Z)/22:4(7Z,10Z,13Z,16Z)); catalysed by Ethanolaminephosphotransferase 1 (SELENOI)
11. Choline + Adenosine triphosphate => Adenosine diphosphate + Phosphorylcholine; catalysed by Choline kinase alpha (CHKA)
12. Cytidine triphosphate + Phosphorylcholine => CDP-Choline + Pyrophosphate; catalysed by Ethanolamine-phosphate cytidylyltransferase (PCYT2); EC 2.7.7.15
13. DG(16:1(9Z)/22:4(7Z,10Z,13Z,16Z)/0:0) + CDP-Choline => Cytidine monophosphate + Hydrogen Ion + PC(16:1(9Z)/22:4(7Z,10Z,13Z,16Z)); catalysed by Ethanolaminephosphotransferase 1 (SELENOI)

Proteins:
Phosphatidylethanolamine N-methyltransferase (PEMT, Q7YRH6); Phosphatidylserine decarboxylase proenzyme, mitochondrial (PISD, Q58DH2); Ethanolamine-phosphate cytidylyltransferase (PCYT2, Q5EA75); Choline kinase alpha (CHKA, F1MI39); Ethanolaminephosphotransferase 1 (SELENOI, Q17QM4)

Metabolites:
Adenosine diphosphate; Adenosine triphosphate; CDP-Choline; CDP-Ethanolamine; Carbon dioxide; Choline; Cytidine monophosphate; Cytidine triphosphate; DG(16:1(9Z)/22:4(7Z,10Z,13Z,16Z)/0:0); Ethanolamine; Hydrogen Ion; O-Phosphoethanolamine; PC(16:1(9Z)/22:4(7Z,10Z,13Z,16Z)); PE(16:1(9Z)/22:4(7Z,10Z,13Z,16Z)); PE-NMe(16:1(9Z)/22:4(7Z,10Z,13Z,16Z)); PE-NMe2(16:1(9Z)/22:4(7Z,10Z,13Z,16Z)); PS(16:1(9Z)/22:4(7Z,10Z,13Z,16Z)); Phosphorylcholine; Pyrophosphate; S-Adenosylhomocysteine; S-Adenosylmethionine

References:
PMID 16305752, PMID 19393038, PMID 6859873